A KEGG organism pathway
Organism: Escherichia coli K-12 MDS42 (Prokaryotes > Bacteria > Enterobacteria > Escherichia)
The steps and any description are KEGG's general ones. This genome's genes are matched to them by orthology.

## Reaction sequence 1
1) UDP-N-acetyl-alpha-D-glucosamine => UDP-3-O-(3-hydroxytetradecanoyl)-N-acetylglucosamine. (3R)-3-Hydroxytetradecanoyl-[acyl-carrier protein] + UDP-N-acetyl-alpha-D-glucosamine <=> Acyl-carrier protein + UDP-3-O-(3-hydroxytetradecanoyl)-N-acetylglucosamine (R04567, EC 2.3.1.129). Catalysed by UDP-N-acetylglucosamine acyltransferase: lpxA (ECMDS42_0168).
2) UDP-3-O-(3-hydroxytetradecanoyl)-N-acetylglucosamine => UDP-3-O-(3-hydroxytetradecanoyl)-D-glucosamine. UDP-3-O-(3-hydroxytetradecanoyl)-N-acetylglucosamine + H2O <=> UDP-3-O-(3-hydroxytetradecanoyl)-D-glucosamine + Acetate (R04587, EC 3.5.1.108). Catalysed by UDP-3-O-[3-hydroxymyristoyl] N-acetylglucosamine deacetylase: lpxC (ECMDS42_0089).
3) UDP-3-O-(3-hydroxytetradecanoyl)-D-glucosamine => UDP-2,3-bis(3-hydroxytetradecanoyl)glucosamine. UDP-3-O-(3-hydroxytetradecanoyl)-D-glucosamine + (3R)-3-Hydroxytetradecanoyl-[acyl-carrier protein] <=> UDP-2,3-bis(3-hydroxytetradecanoyl)glucosamine + Acyl-carrier protein (R04550, EC 2.3.1.191). Catalysed by UDP-3-O-[3-hydroxymyristoyl] glucosamine N-acyltransferase: lpxD (ECMDS42_0166).
4) UDP-2,3-bis(3-hydroxytetradecanoyl)glucosamine => Lipid X. UDP-2,3-bis(3-hydroxytetradecanoyl)glucosamine + H2O <=> UMP + Lipid X (R04549, EC 3.6.1.54). Catalysed by UDP-2,3-diacylglucosamine hydrolase: lpxH (ECMDS42_0419).
5) UDP-2,3-bis(3-hydroxytetradecanoyl)glucosamine + Lipid X => Lipid A disaccharide. UDP-2,3-bis(3-hydroxytetradecanoyl)glucosamine + Lipid X <=> UDP + Lipid A disaccharide (R04606, EC 2.4.1.182). Catalysed by lipid-A-disaccharide synthase: lpxB (ECMDS42_0169).
6) Lipid A disaccharide => 2,3,2'3'-Tetrakis(3-hydroxytetradecanoyl)-D-glucosaminyl-1,6-beta-D-glucosamine 1,4'-bisphosphate. ATP + Lipid A disaccharide <=> ADP + 2,3,2'3'-Tetrakis(3-hydroxytetradecanoyl)-D-glucosaminyl-1,6-beta-D-glucosamine 1,4'-bisphosphate (R04657, EC 2.7.1.130). Catalysed by tetraacyldisaccharide 4'-kinase: lpxK (ECMDS42_0767).
7) 2,3,2'3'-Tetrakis(3-hydroxytetradecanoyl)-D-glucosaminyl-1,6-beta-D-glucosamine 1,4'-bisphosphate => 3-Deoxy-D-manno-octulosonyl-lipid IV(A). 2,3,2'3'-Tetrakis(3-hydroxytetradecanoyl)-D-glucosaminyl-1,6-beta-D-glucosamine 1,4'-bisphosphate + CMP-3-deoxy-D-manno-octulosonate <=> 3-Deoxy-D-manno-octulosonyl-lipid IV(A) + CMP (R04658, EC 2.4.99.12). Catalysed by 3-deoxy-D-manno-octulosonic-acid transferase: kdtA (ECMDS42_3067).
8) 3-Deoxy-D-manno-octulosonyl-lipid IV(A) => KDO2-lipid IVA. 3-Deoxy-D-manno-octulosonyl-lipid IV(A) + CMP-3-deoxy-D-manno-octulosonate <=> KDO2-lipid IVA + CMP (R05074, EC 2.4.99.13). Catalysed by 3-deoxy-D-manno-octulosonic-acid transferase: kdtA.
9) KDO2-lipid IVA => Lauroyl-KDO2-lipid IV(A). Dodecanoyl-[acyl-carrier protein] + KDO2-lipid IVA <=> Lauroyl-KDO2-lipid IV(A) + Acyl-carrier protein (R05146, EC 2.3.1.241). Catalysed by Kdo2-lipid IVA lauroyltransferase/acyltransferase: lpxL (ECMDS42_0888).
10) Lauroyl-KDO2-lipid IV(A) => KDO2-lipid A. Tetradecanoyl-[acp] + Lauroyl-KDO2-lipid IV(A) <=> KDO2-lipid A + Acyl-carrier protein (R05075, EC 2.3.1.243). Catalysed by lauroyl-Kdo2-lipid IVA myristoyltransferase: lpxM (ECMDS42_1532).

## Further reactions
  1-Dephospho-KDO2-lipid A => 1-PEtN-KDO2-lipid A. Phosphatidylethanolamine + 1-Dephospho-KDO2-lipid A <=> Diacylglycerol + 1-PEtN-KDO2-lipid A (R12202, EC 2.7.8.43). Catalysed by lipid A ethanolaminephosphotransferase: eptA (ECMDS42_3553).
  Undecaprenyl phosphate alpha-L-Ara4N + 2,3,2'3'-Tetrakis(3-hydroxytetradecanoyl)-D-glucosaminyl-1,6-beta-D-glucosamine 1,4'-bisphosphate => Lipid IIA. Undecaprenyl phosphate alpha-L-Ara4N + 2,3,2'3'-Tetrakis(3-hydroxytetradecanoyl)-D-glucosaminyl-1,6-beta-D-glucosamine 1,4'-bisphosphate <=> Lipid IIA + di-trans,poly-cis-Undecaprenyl phosphate (R09773, EC 2.4.2.43). Catalysed by 4-amino-4-deoxy-L-arabinose transferase: arnT (ECMDS42_1827).
  Lipid IIA => Lipid IIB. Palmitoylphosphatidylcholine + Lipid IIA <=> 2-Acyl-sn-glycero-3-phosphocholine + Lipid IIB (R12206, EC 2.3.1.251). Catalysed by lipid IVA palmitoyltransferase: crcA (ECMDS42_0483).
  2,3,2'3'-Tetrakis(3-hydroxytetradecanoyl)-D-glucosaminyl-1,6-beta-D-glucosamine 1,4'-bisphosphate => Lipid IVB. Palmitoylphosphatidylcholine + 2,3,2'3'-Tetrakis(3-hydroxytetradecanoyl)-D-glucosaminyl-1,6-beta-D-glucosamine 1,4'-bisphosphate <=> 2-Acyl-sn-glycero-3-phosphocholine + Lipid IVB (R12187, EC 2.3.1.251). Catalysed by lipid IVA palmitoyltransferase: crcA.
  Undecaprenyl phosphate alpha-L-Ara4N + Lipid IVB => Lipid IIB. Undecaprenyl phosphate alpha-L-Ara4N + Lipid IVB <=> Lipid IIB + di-trans,poly-cis-Undecaprenyl phosphate (R12207, EC 2.4.2.43). Catalysed by 4-amino-4-deoxy-L-arabinose transferase: arnT.
  Deacyl-lipid IVA => Deacyl-lipid IVB. Palmitoylphosphatidylcholine + Deacyl-lipid IVA <=> 2-Acyl-sn-glycero-3-phosphocholine + Deacyl-lipid IVB (R12200, EC 2.3.1.251). Catalysed by lipid IVA palmitoyltransferase: crcA.
  KDO2-lipid IVA => (9Z)-Hexadec-9-enoyl-KDO2-lipid IV(A). Hexadecenoyl-[acyl-carrier protein] + KDO2-lipid IVA <=> (9Z)-Hexadec-9-enoyl-KDO2-lipid IV(A) + Acyl-carrier protein (R10906, EC 2.3.1.242). Catalysed by KDO2-lipid IV(A) palmitoleoyltransferase: ddg (ECMDS42_1935).
  (9Z)-Hexadec-9-enoyl-KDO2-lipid IV(A) => Palmitoleoyl-myristoyl-KDO2-lipid A. Tetradecanoyl-[acp] + (9Z)-Hexadec-9-enoyl-KDO2-lipid IV(A) <=> Palmitoleoyl-myristoyl-KDO2-lipid A + Acyl-carrier protein (R12197, EC 2.3.1.243). Catalysed by lauroyl-Kdo2-lipid IVA myristoyltransferase: lpxM.
  Undecaprenyl phosphate alpha-L-Ara4N + KDO2-lipid A => alpha-Kdo-(2->4)-alpha-Kdo-(2->6)-[4-P-L-Ara4N]-lipid A. KDO2-lipid A + Undecaprenyl phosphate alpha-L-Ara4N <=> alpha-Kdo-(2->4)-alpha-Kdo-(2->6)-[4-P-L-Ara4N]-lipid A + di-trans,poly-cis-Undecaprenyl phosphate (R09781, EC 2.4.2.43). Catalysed by 4-amino-4-deoxy-L-arabinose transferase: arnT.
  KDO2-lipid A => KDO2-lipid A 1-diphosphate. di-trans,poly-cis-Undecaprenyl diphosphate + KDO2-lipid A <=> di-trans,poly-cis-Undecaprenyl phosphate + KDO2-lipid A 1-diphosphate (R11186, EC 2.7.4.29). Catalysed by Kdo2-lipid A phosphotransferase: yeiU (ECMDS42_1744).
  KDO2-lipid A => PEtN-KDO2-lipid A. Phosphatidylethanolamine + KDO2-lipid A <=> 1,2-Diacyl-sn-glycerol + PEtN-KDO2-lipid A (R11204, EC 2.7.8.42). Catalysed by KDO II ethanolaminephosphotransferase: eptB (ECMDS42_2983).
  KDO2-lipid A => KDO2-lipid A 1-(2-aminoethyl diphosphate). Phosphatidylethanolamine + KDO2-lipid A <=> Diacylglycerol + KDO2-lipid A 1-(2-aminoethyl diphosphate) (R11555, EC 2.7.8.43). Catalysed by lipid A ethanolaminephosphotransferase: eptA.
  KDO2-lipid A 1-(2-aminoethyl diphosphate) => KDO2-lipid A 1,4'-bis(2-aminoethyl diphosphate). Phosphatidylethanolamine + KDO2-lipid A 1-(2-aminoethyl diphosphate) <=> Diacylglycerol + KDO2-lipid A 1,4'-bis(2-aminoethyl diphosphate) (R11557, EC 2.7.8.43). Catalysed by lipid A ethanolaminephosphotransferase: eptA.
  KDO2-lipid A => C16-KDO2-lipid A. Palmitoylphosphatidylcholine + KDO2-lipid A <=> 2-Acyl-sn-glycero-3-phosphocholine + C16-KDO2-lipid A (R12211, EC 2.3.1.251). Catalysed by lipid IVA palmitoyltransferase: crcA.
  Octadecanoyl-[acyl-carrier protein] + H. pylori KDO2-lipid IVA <=> Stearoyl-KDO2-lipid IVA + Acyl-carrier protein (R12193, EC 2.3.1.-). Catalysed by Kdo2-lipid IVA lauroyltransferase/acyltransferase: lpxL.
  3-Deoxy-D-manno-octulosonyl-lipid IV(A) + CMP-3-deoxy-D-manno-octulosonate <=> Di[3-deoxy-D-manno-octulosonyl]-lipid IV(A) + CMP (R06285, EC 2.4.99.13). Catalysed by 3-deoxy-D-manno-octulosonic-acid transferase: kdtA.

## Other genes on the map
  rfaB (ECMDS42_3062): UDP-D-galactose:(glucosyl)LPS alpha-1,6-D-galactosyltransferase [K02840; EC 2.4.1.-]
  rfaC (ECMDS42_3055): ADP-heptose:LPS heptosyltransferase I [K02841; EC 2.4.99.23]
  rfaF (ECMDS42_3054): ADP-heptose:LPS heptosyltransferase II [K02843; EC 2.4.99.24]
  rfaG (ECMDS42_3065): UDP-glucose:(heptosyl)LPS alpha-1,3-glucosyltransferase [K02844; EC 2.4.1.-]
  rfaL (ECMDS42_3056): O-antigen ligase [K02847; EC 2.4.99.26]
  rfaP (ECMDS42_3064): kinase that phosphorylates core heptose of lipopolysaccharide [K02848; EC 2.7.1.235]
  rfaQ (ECMDS42_3066): lipopolysaccharide core biosynthesis protein [K02849; EC 2.4.99.25]
  rfaY (ECMDS42_3059): heptose II phosphotransferase [K02850; EC 2.7.1.-]
  rfaI (ECMDS42_3061): UDP-glucose:(glucosyl)LPS alpha-1,3-glucosyltransferase [K03275; EC 2.4.1.-]
  rfaK (ECMDS42_3057): heptosyltransferase IV [K03277; EC 2.4.-.-]
  rfaZ (ECMDS42_3058): KDO transferase III [K12981; EC 2.4.99.-]
  rfaS (ECMDS42_3063): 1,5-rhamnosyltransferase [K12986; EC 2.4.1.-]
  yijP (ECMDS42_3392): heptose-I-phosphate ethanolaminephosphotransferase [K19353; EC 2.7.8.-]
  yibD (ECMDS42_3049): heptose III glucuronosyltransferase [K19354; EC 2.4.1.-]

Name of this pathway: Lipopolysaccharide biosynthesis - Escherichia coli K-12 MDS42
KEGG pathway ecok00540
Class: Metabolism > Glycan biosynthesis and metabolism

## Modules complete in this genome
  KDO2-lipid A biosynthesis, Raetz pathway, LpxL-LpxM type (M00060)
